100 (emmaatlls/git_repository_emma): Methionine Metabolism
Organism: an organism or community that the file does not name
22 reactions and 26 genes.
The model file names no subsystems; reactions are grouped by the subsystem or pathway that their identifiers have in BiGG, VMH, KEGG or MetaCyc, so a group may be only a fragment of its pathway.

- Acetyl-CoA + L-Homoserine → O Acetyl L homoserine + CoA in the cytosol. Homoserine O trans acetylase (EC 2.3.1.31), encoded by DNMBOK_01013 or DNMBOK_01016.
- O Acetyl L homoserine + Hydrogen sulfide → Acetate + H+ + L-Homocysteine in the cytosol. O acetylhomoserine  thiol  lyase (EC 2.5.1.49), encoded by DNMBOK_00222 or DNMBOK_01013 or DNMBOK_01019.
- O Acetyl L homoserine + L-Cysteine ⇌ Acetate + L-Cystathionine + H+ in the cytosol. Metb1 (rev) (EC 2.5.1.48), encoded by DNMBOK_00222.
- L-Cystathionine + H2O → 2-Oxobutanoate + L-Cysteine + Ammonium in the cytosol. Cystathionine g lyase (EC 4.4.1.1), encoded by DNMBOK_00222.
- L-Cysteine + O-Succinyl-L-homoserine → L-Cystathionine + H+ + Succinate in the cytosol. O-succinylhomoserine lyase (L-cysteine) (EC 2.5.1.48), encoded by DNMBOK_00222 or DNMBOK_01013.
- L-Cystathionine + H2O → L-Homocysteine + Ammonium + Pyruvate in the cytosol. Cystathionine b-lyase (EC 4.4.1.8), encoded by DNMBOK_00222 or DNMBOK_01776.
- S-Adenosyl-L-homocysteine + H2O ⇌ Adenosine + L-Homocysteine in the cytosol. Adenosylhomocysteinase (EC 3.3.1.1), encoded by DNMBOK_01107.
- L-Homocysteine + L-Serine → L-Cystathionine + H2O in the cytosol. Cystathionine beta synthase (EC 4.2.1.22), encoded by DNMBOK_01544 or DNMBOK_02225.
- S-Adenosyl-L-methionine + L-Homocysteine → S-Adenosyl-L-homocysteine + H+ + L-Methionine in the cytosol. Homocysteine S-methyltransferase (EC 2.1.1.10), encoded by DNMBOK_01341 or DNMBOK_01445.
- S-Adenosyl-L-methionine + Cytosine ⇌ 5-Methylcytosine + S-Adenosyl-L-homocysteine + H+ in the cytosol. Cytosine 5 methyltransferase (EC 2.1.1.37), encoded by DNMBOK_02899.
- ATP + H2O + L-Methionine → S-Adenosyl-L-methionine + Phosphate + Diphosphate in the cytosol. Methionine adenosyltransferase (EC 2.5.1.6), encoded by DNMBOK_01010.
- H2O + L-Methionine → 2-Oxobutanoate + Methanethiol + Ammonium in the cytosol. Methionine g lyase (EC 4.4.1.11), encoded by DNMBOK_00222 or DNMBOK_01019.
- Hydrogen peroxide + L-Methionine → H2O + L-Methionine Sulfoxide in the cytosol. Methionine oxidation (spontaneous), spontaneous (no gene).
- L-Methionine Sulfoxide + Reduced thioredoxin → H2O + L-Methionine + Oxidized thioredoxin in the cytosol. L-methionine-S-oxide reductase (EC 1.8.4.13, 1.8.4.14), encoded by DNMBOK_00849 or DNMBOK_01154 or DNMBOK_02467 or DNMBOK_02639 or DNMBOK_03148 or DNMBOK_04739 or DNMBOK_04919 or (DNMBOK_00849 and DNMBOK_00966) or (DNMBOK_00849 and DNMBOK_04739) or (DNMBOK_00966 and DNMBOK_01154) or (DNMBOK_00966 and DNMBOK_02467) or (DNMBOK_01154 and DNMBOK_04739).
- Hydrogen peroxide + L-Methionine → H2O + L-methionine-R-sulfoxide in the cytosol. Methionine oxidation 2 (spontaneous), spontaneous (no gene).
- L-methionine-R-sulfoxide + Reduced thioredoxin → H2O + L-Methionine + Oxidized thioredoxin in the cytosol. L-methionine-R-sulfoxide reductase (EC 1.8.4.14), encoded by DNMBOK_00849 or DNMBOK_01154 or DNMBOK_02467 or DNMBOK_02639 or DNMBOK_04738 or DNMBOK_04918 or (DNMBOK_00849 and DNMBOK_00966) or (DNMBOK_00849 and DNMBOK_04738) or (DNMBOK_00966 and DNMBOK_01154) or (DNMBOK_00966 and DNMBOK_02467) or (DNMBOK_01154 and DNMBOK_04738).
- L-Homocysteine + 5 Methyltetrahydropteroyltri L glutamate C25H36N8O12 ⇌ Tetrahydropteroyltri L glutamate C24H34N8O12 + L-Methionine in the cytosol. MS_1, encoded by DNMBOK_02439.
- 5-Methyltetrahydrofolate + L-Homocysteine → H+ + L-Methionine + 5,6,7,8-Tetrahydrofolate in the cytosol. Methionine synthase (EC 2.1.1.13), encoded by DNMBOK_01035 or DNMBOK_01045 or DNMBOK_01445 or DNMBOK_02796.
- L-Homocysteine + 5 Methyltetrahydropteroyltri L glutamate C25H36N8O12 → Tetrahydropteroyltri L glutamate C24H34N8O12 + L-Methionine in the cytosol. 5 methyltetrahydropteroyltriglutamate homocysteine S methyltransferase (EC 2.1.1.14), encoded by DNMBOK_01045.
- Hydrogen sulfide + O-Succinyl-L-homoserine ⇌ L-Homocysteine + Succinate + H+ in the cytosol. O succinylhomoserine lyase  H2S (EC 2.5.1.-, 2.5.1.48), encoded by DNMBOK_01019.
- Hydrogen sulfide + O-Succinyl-L-homoserine ⇌ H+ + L-Homocysteine + Succinate in the cytosol. O-succinylhomoserine lyase (H2S) (EC 2.5.1.-, 2.5.1.48), encoded by DNMBOK_00222 or DNMBOK_01013.
- H2O + O-Succinyl-L-homoserine → 2-Oxobutanoate + H+ + Ammonium + Succinate in the cytosol. O succinylhomoserine lyase  elimination   reversible (EC 2.5.1.48, 4.2.99.9), encoded by DNMBOK_00222.